One subsystem of AGORA2 Campylobacter jejuni subsp jejuni 2008 988, a genome-scale metabolic model of Campylobacter jejuni subsp jejuni 2008 988, version 2.01: 4 reactions and 3 genes.

reaction | equation | compartment | EC | gene rule | PMID
biuret amidohydrolase | Biuret + H2O <-> Allophanate + Ammonium | cytosol | - | CJE154_RS04105 or WP_002851936.1 | -
Biuret amidohydrolase | Biuret + H2O + H+ <-> CO2 + Ammonium + Urea | cytosol | - | WP_002851936.1 or CJE154_RS04105 | -
4-(Ethylamino)-2-hydroxy-6-(isopropylamino)-1,3,5-triazine ethylaminohydrolase | H2O + H+ + Hydroxyatrazine <-> Ethylamine + N-Isopropylammelide | cytosol | - | WP_002852217.1 | -
4-(Ethylamino)-2-hydroxy-6-(isopropylamino)-1,3,5-triazine ethylaminohydrolase | 2-Chloro-4-hydroxy-6-amino-1,3,5-triazine + H2O <-> Hydrochloric Acid + Ammelide | cytosol | - | WP_002852217.1 | -

Subsystem: Atrazine degradation